Riboflavin metabolism in Methanobrevibacter smithii ATCC 35061
Subsystem of KBase model GCF_000016525.1, a genome-scale metabolic model of Methanobrevibacter smithii ATCC 35061. It holds 9 reactions and 4 genes.
The model file names no subsystems; reactions are grouped by the subsystem or pathway that their identifiers have in BiGG, VMH, KEGG or MetaCyc, so a group may be only a fragment of its pathway.

1. D-ribulose 5-phosphate formate-lyase (L-3,4-dihydroxybutan-2-one 4-phosphate-forming), EC 4.1.99.12
   D-Ribulose5-phosphate → Formate + H+ + 3-4-dihydroxy-2-butanone4-phosphate  (cytosol)
   Genes: ribB [MSM_RS06345]

2. 5-amino-6-(D-ribitylamino)uracil butanedionetransferase, EC 2.5.1.78
   4--1-D-Ribitylamino-5-aminouracil + 3-4-dihydroxy-2-butanone4-phosphate ⇌ 2 H2O + Phosphate + H+ + 6-7-Dimethyl-8--1-D-ribityllumazine  (cytosol)
   Genes: ribH [MSM_RS06545]

3. 6,7-Dimethyl-8-(1-D-ribityl)lumazine:6,7-dimethyl-8-(1-D-ribityl)lumazine 2,3-butanediyltransferase, EC 2.5.1.9
   H+ + 2 6-7-Dimethyl-8--1-D-ribityllumazine → Riboflavin + 4--1-D-Ribitylamino-5-aminouracil  (cytosol)
   Genes: ribC [MSM_RS08130]

4. ATP:riboflavin 5'-phosphotransferase, EC 2.7.1.26
   ATP + Riboflavin → ADP + FMN + H+  (cytosol)

5. FAD nucleotidohydrolase, EC 3.6.1.18, 3.6.1.9
   AMP + FMN + 2 H+ → H2O + FAD  (cytosol)

6. 5-amino-6-(5-phosphoribitylamino)uracil:NADP+ 1'-oxidoreductase, EC 1.1.1.193
   NADP + 5-Amino-6--5-phosphoribitylaminouracil ⇌ NADPH + H+ + 5-Amino-6--5-phosphoribosylaminouracil  (cytosol)
   Genes: MSM_RS00310

7. pyrimidine phosphatase, EC 3.1.3.-, 3.1.3.104
   H2O + 5-Amino-6--5-phosphoribitylaminouracil → Phosphate + 4--1-D-Ribitylamino-5-aminouracil  (cytosol)

8. GTP 7,8-8,9-dihydrolase (diphosphate-forming), EC 3.5.4.25
   3 H2O + GTP → PPi + Formate + 3 H+ + 2,5-Diamino-6-(5'-phosphoribosylamino)-4-pyrimidineone  (cytosol)

9. 2,5-Diamino-6-hydroxy-4-(5-phosphoribosylamino)-pyrimidine 2-aminohydrolase, EC 3.5.4.26
   H2O + H+ + 2,5-Diamino-6-(5'-phosphoribosylamino)-4-pyrimidineone → NH3 + 5-Amino-6--5-phosphoribosylaminouracil  (cytosol)
   Genes: MSM_RS00310